A KEGG organism pathway
Organism: Legionella pneumophila Lens (serogroup 1) (Prokaryotes > Bacteria > other Gammaproteobacteria > Legionella)
The steps and any description are KEGG's general ones. This genome's genes are matched to them by orthology.

Reaction sequence 1 (genes listed for only part of it)
1) L-Methionine => S-Adenosyl-L-methionine. Orthophosphate + Diphosphate + S-Adenosyl-L-methionine <=> ATP + L-Methionine + H2O (R00177, EC 2.5.1.6). Catalysed by S-adenosylmethionine synthetase: metK (lpl1999).
2) S-Adenosyl-L-methionine => S-Adenosyl-L-homocysteine. S-Adenosyl-L-methionine + DNA cytosine <=> S-Adenosyl-L-homocysteine + 5-Methylcytosine in DNA (R04858, EC 2.1.1.37). Catalysed by DNA (cytosine-5)-methyltransferase 1: lpl0145.
3) S-Adenosyl-L-homocysteine => L-Homocysteine. S-Adenosyl-L-homocysteine + H2O <=> Adenosine + L-Homocysteine (R00192, EC 3.13.2.1). Catalysed by adenosylhomocysteinase: sahH (lpl1998).
4) L-Serine + L-Homocysteine => L-Cystathionine. Reaction R01290. No gene is listed for this step.

Further reactions
5'-Methylthioadenosine => S-Methyl-5-thio-D-ribose 1-phosphate. 5'-Methylthioadenosine + Orthophosphate <=> Adenine + S-Methyl-5-thio-D-ribose 1-phosphate (R01402, EC 2.4.2.28). Catalysed by purine-nucleoside/S-methyl-5'-thioadenosine phosphorylase / adenosine deaminase: lpl1285.
L-Aspartate => 4-Phospho-L-aspartate. ATP + L-Aspartate <=> ADP + 4-Phospho-L-aspartate (R00480, EC 2.7.2.4). Catalysed by bifunctional diaminopimelate decarboxylase / aspartate kinase: lysAC (lpl1775).
4-Phospho-L-aspartate => L-Aspartate 4-semialdehyde. L-Aspartate 4-semialdehyde + Orthophosphate + NADP+ <=> 4-Phospho-L-aspartate + NADPH + H+ (R02291, EC 1.2.1.11). Catalysed by aspartate-semialdehyde dehydrogenase: asd (lpl2221).
L-Cystathionine => L-Homocysteine. L-Cystathionine + H2O <=> L-Homocysteine + Ammonia + Pyruvate (R01286, EC 4.4.1.13). Catalysed by cysteine-S-conjugate beta-lyase: metB (lpl0921).
O-Acetyl-L-serine + Hydrogen sulfide => L-Cysteine. O-Acetyl-L-serine + Hydrogen sulfide <=> L-Cysteine + Acetate (R00897, EC 2.5.1.47). Catalysed by cysteine synthase: cysK (lpl2880).
(S)-2-Aminobutanoate => gamma-L-Glutamyl-L-2-aminobutyrate. ATP + L-Glutamate + (S)-2-Aminobutanoate <=> ADP + Orthophosphate + gamma-L-Glutamyl-L-2-aminobutyrate (R10993, EC 6.3.2.2). Catalysed by glutamate---cysteine ligase: lpl1812.
gamma-L-Glutamyl-L-2-aminobutyrate => Ophthalmate. ATP + gamma-L-Glutamyl-L-2-aminobutyrate + Glycine <=> ADP + Orthophosphate + Ophthalmate (R10994, EC 6.3.2.3). Catalysed by glutathione synthase: gshB (lpl1811).
L-Cysteine <=> Pyruvate. L-Cysteine + H2O <=> Hydrogen sulfide + Pyruvate + Ammonia (R00782, EC 4.4.1.13). Catalysed by cysteine-S-conjugate beta-lyase: metB.
3-Sulfino-L-alanine => 3-Sulfinylpyruvate. 3-Sulfino-L-alanine + 2-Oxoglutarate <=> 3-Sulfinylpyruvate + L-Glutamate (R02619, EC 2.6.1.1). Catalysed by aspartate aminotransferase: lpl0073, aspB (lpl2454).
L-Cysteine <=> Mercaptopyruvate. L-Cysteine + 2-Oxoglutarate <=> Mercaptopyruvate + Glutamate (R00896, EC 2.6.1.1). Catalysed by aspartate aminotransferase: lpl0073, aspB.
L-Cysteate <=> 3-Sulfopyruvate. L-Cysteate + 2-Oxoglutarate <=> 3-Sulfopyruvate + L-Glutamate (R02433, EC 2.6.1.1). Catalysed by aspartate aminotransferase: lpl0073, aspB.
L-Cystine => Thiocysteine. L-Cystine + H2O <=> Pyruvate + Ammonia + Thiocysteine (R02408, EC 4.4.1.13). Catalysed by cysteine-S-conjugate beta-lyase: metB.
L-Serine => Dehydroalanine. L-Serine <=> Dehydroalanine + H2O (R00590, EC 4.3.1.17). Catalysed by L-serine dehydratase: sdhL (lpl0828).
O-Phospho-L-serine <=> 3-Phosphonooxypyruvate. O-Phospho-L-serine + 2-Oxoglutarate <=> 3-Phosphonooxypyruvate + L-Glutamate (R04173, EC 2.6.1.52). Catalysed by phosphoserine aminotransferase: serC (lpl1369).
O-Phospho-L-serine => L-Cysteine. O-Phospho-L-serine + Hydrogen sulfide <=> L-Cysteine + Orthophosphate (R07274, EC 2.5.1.47). Catalysed by cysteine synthase: cysK.
1-Aminocyclopropane-1-carboxylate => 2-Oxobutanoate. 1-Aminocyclopropane-1-carboxylate + H2O <=> 2-Oxobutanoate + Ammonia (R00997, EC 3.5.99.7). Catalysed by 1-aminocyclopropane-1-carboxylate deaminase: lpl1318.
(2R)-3-Sulfolactate <=> 3-Sulfopyruvate. (2R)-3-Sulfolactate + NAD+ <=> 3-Sulfopyruvate + NADH + H+ (R07136, EC 1.1.1.37). Catalysed by malate dehydrogenase: mdh (lpl2274).

Name of this pathway: Cysteine and methionine metabolism - Legionella pneumophila Lens (serogroup 1)
KEGG pathway lpf00270
Class: Metabolism > Amino acid metabolism

Cysteine and methionine are sulfur-containing amino acids. Cysteine is synthesized from serine through different pathways in different organism groups. In bacteria and plants, cysteine is converted from serine (via acetylserine) by transfer of hydrogen sulfide. In animals, methionine-derived homocysteine is used as sulfur source and its condensation product with serine (cystathionine) is converted to cysteine. Cysteine is metabolized to pyruvate in multiple routes. Methionine is an essential amino acid, which animals cannot synthesize. In bacteria and plants, methionine is synthesized from aspartate. S-Adenosylmethionine (SAM), synthesized from methionine and ATP, is a methyl group donor in many important transfer reactions including DNA methylation for regulation of gene expression. SAM may also be used to regenerate methionine in the methionine salvage pathway.
